Riboflavin metabolism - Wolbachia endosymbiont of Culex quinquefasciatus Pel
KEGG pathway wpi00740
Organism: Wolbachia endosymbiont of Culex quinquefasciatus Pel (Prokaryotes > Bacteria > Alphaproteobacteria > Wolbachia)
The steps and any description are KEGG's general ones. This genome's genes are matched to them by orthology.
Class: Metabolism > Metabolism of cofactors and vitamins

[Riboflavin biosynthesis, plants and bacteria, GTP => riboflavin/FMN/FAD (module M00125, partly present)]
(1) GTP => 2,5-Diamino-6-(5-phospho-D-ribosylamino)pyrimidin-4(3H)-one. GTP + 4 H2O <=> Formate + 2,5-Diamino-6-(5-phospho-D-ribosylamino)pyrimidin-4(3H)-one + 2 Orthophosphate (R00425, EC 3.5.4.25). Catalysed by GTP cyclohydrolase II: ribA (WP1254).
(2) 2,5-Diamino-6-(5-phospho-D-ribosylamino)pyrimidin-4(3H)-one => 5-Amino-6-(5'-phosphoribosylamino)uracil. 2,5-Diamino-6-(5-phospho-D-ribosylamino)pyrimidin-4(3H)-one + H2O <=> 5-Amino-6-(5'-phosphoribosylamino)uracil + Ammonia (R03459, EC 3.5.4.26). Catalysed by diaminohydroxyphosphoribosylaminopyrimidine deaminase / 5-amino-6-(5-phosphoribosylamino)uracil reductase: ribD (WP0827).
(3) 5-Amino-6-(5'-phosphoribosylamino)uracil => 5-Amino-6-(5'-phospho-D-ribitylamino)uracil. 5-Amino-6-(5'-phospho-D-ribitylamino)uracil + NADP+ <=> 5-Amino-6-(5'-phosphoribosylamino)uracil + NADPH + H+ (R03458, EC 1.1.1.193). Catalysed by diaminohydroxyphosphoribosylaminopyrimidine deaminase / 5-amino-6-(5-phosphoribosylamino)uracil reductase: ribD.
(4) 5-Amino-6-(5'-phospho-D-ribitylamino)uracil => 5-Amino-6-(1-D-ribitylamino)uracil. Reaction R07280. No gene is listed for this step.
(5) New starting compound: D-Ribulose 5-phosphate => L-3,4-Dihydroxybutan-2-one 4-phosphate. D-Ribulose 5-phosphate <=> L-3,4-Dihydroxybutan-2-one 4-phosphate + Formate (R07281, EC 4.1.99.12). Catalysed by 3,4-dihydroxy 2-butanone 4-phosphate synthase: ribB (WP1195).
(6) 5-Amino-6-(1-D-ribitylamino)uracil + L-3,4-Dihydroxybutan-2-one 4-phosphate => 6,7-Dimethyl-8-(D-ribityl)lumazine. 5-Amino-6-(1-D-ribitylamino)uracil + L-3,4-Dihydroxybutan-2-one 4-phosphate <=> 6,7-Dimethyl-8-(D-ribityl)lumazine + 2 H2O + Orthophosphate (R04457, EC 2.5.1.78). Catalysed by 6,7-dimethyl-8-ribityllumazine synthase: ribH (WP0005).
(7) 6,7-Dimethyl-8-(D-ribityl)lumazine => Riboflavin. 2 6,7-Dimethyl-8-(D-ribityl)lumazine <=> Riboflavin + 5-Amino-6-(1-D-ribitylamino)uracil (R00066, EC 2.5.1.9). Catalysed by riboflavin synthase: ribE (WP1133).
(8) Riboflavin => FMN. ATP + Riboflavin <=> ADP + FMN (R00549, EC 2.7.1.26). Catalysed by riboflavin kinase / FMN adenylyltransferase: ribF (WP0499).
(9) FMN => FAD. ATP + FMN <=> Diphosphate + FAD (R00161, EC 2.7.7.2). Catalysed by riboflavin kinase / FMN adenylyltransferase: ribF.

[Further reactions]
Dimethylallyl phosphate + Reduced FMN => Prenylated FMNH2. Dimethylallyl phosphate + Reduced FMN <=> Prenylated FMNH2 + Orthophosphate (R11225, EC 2.5.1.129). Catalysed by flavin prenyltransferase: ubiX (WP0745).
